blankName (saracardoso/Metabolic_Models): Cholesterol metabolism
Organism: Homo sapiens
57 reactions and 31 genes.

reaction | equation | compartment | EC | gene rule | PMID
MAR01437 | acetoacetyl-CoA + acetyl-CoA + H2O => CoA + H+ + HMG-CoA | cytosol | 2.3.3.10 | HMGCS1 | 7913309, 11087424, 11108725, 1358203, 7893153
MAR01451 | (R)-5-diphosphomevalonate + ATP => ADP + CO2 + isopentenyl-pPP + Pi | cytosol | 4.1.1.33 | MVD | 8626466, 11108725, 12121718, 12520181, 12736493, 12913254, 14972328, 15467276, 17180682, 8626466, 9375384
MAR01457 | dimethylallyl-PP + isopentenyl-pPP => geranyl-PP + PPi | cytosol | 2.5.1.1, 2.5.1.10, 2.5.1.29 | GGPS1 or FDPS | 10026212, 9741684, 16684881, 11108725, 12121718, 17180682, 7295734, 8119922, 8188698
MAR01460 | geranyl-PP + isopentenyl-pPP => farnesyl-PP + PPi | cytosol | 2.5.1.1, 2.5.1.10, 2.5.1.29 | GGPS1 or FDPS | 10026212, 9741684, 16684881, 11108725, 12121718, 17180682, 7295734, 8119922, 8188698
MAR01531 | H+ + NADH + O2 + provitamin D3 => 27alpha-hydroxy-7-dehydrocholesterol + H2O + NAD+ | cytosol | 1.14.13.15 | CYP27A1 | 11254748, 12581873
MAR01570 | H+ + NADPH + zymosterol => cholestenol + NADP+ | cytosol | 1.3.1.72 | DHCR24 | 12162789, 9291139, 9638657
MAR01577 | HMG-CoA => acetoacetate + acetyl-CoA | mitochondria | 4.1.3.4 | HMGCL or HMGCLL1 | 8440722, 164460, 8440722 Closed in the default model.
MAR01576 | acetoacetate + ATP + CoA => acetoacetyl-CoA + AMP + PPi | mitochondria | 6.2.1.16 | AACS | 4073493
MAR03105 | acetoacetyl-CoA + CoA <=> 2 acetyl-CoA | peroxisome | 2.3.1.9 | ACAT2 | 10064897, 10806397, 1121274, 11330060, 15733928, 1679347, 16927236, 17236799, 1735445, 1979337, 3194209, 6131897, 6378901, 7911016, 8241273
MAR04630 | 2 H+ + HMG-CoA + 2 NADPH => (R)-mevalonate + CoA + 2 NADP+ | peroxisome | 1.1.1.34 | HMGCR | 10698924, 11108725, 12454262, 3745272, 3883347 Closed in the default model.
MAR01520: Mevalonate Kinase (ATP) | (R)-mevalonate + ATP => ADP + H+ + (R)-5-phosphomevalonate | peroxisome | 2.7.1.36 | MVK | 11111079
MAR01628: Phosphomevalonate Kinase | ATP + (R)-5-phosphomevalonate => ADP + (R)-5-diphosphomevalonate | peroxisome | 2.7.4.2 | PMVK | 11111079
MAR00441: Diphosphomevalonate Decarboxylase | ATP + (R)-5-diphosphomevalonate => ADP + CO2 + isopentenyl-pPP + Pi | peroxisome | 4.1.1.33 | MVD | 8188698
MAR00285: Dimethylallyltranstransferase | isopentenyl-pPP + dimethylallyl-PP => PPi + geranyl-PP | peroxisome | 2.5.1.1 | FDPS | 8188698
MAR01397: Geranyltranstransferase | isopentenyl-pPP + geranyl-PP => PPi + farnesyl-PP | peroxisome | 2.5.1.10 | FDPS | 8188698
MAR01468: Isopentenyl-Diphosphate D-Isomerase | isopentenyl-pPP <=> dimethylallyl-PP | peroxisome | 5.3.3.2 | IDI1 or IDI2 | 11111079
MAR01449: Hydroxymethylglutaryl Coenzyme A Lyase | HMG-CoA => acetyl-CoA + acetoacetate | peroxisome | 4.1.3.4 | HMGCL | 11111079
MAR01497: Cytochrome P450 Lanosterol 14-Alpha-Demethylase (NADP) | 2 H+ + lanosterol + 3 NADPH + 3 O2 => 4,4-dimethyl-5alpha-cholesta-8,14,24-trien-3beta-ol + formate + 4 H2O + 3 NADP+ | cytosol | 1.14.14.1 | CYP4F8 | 10405341
MAR01578: Cholesterol Monooxygenase | cholesterol + H+ + NADPH + O2 => H2O + NADP+ + 20-hydroxycholesterol | mitochondria | - | - | 1525048 Closed in the default model.
MAR01715: Squalene Synthase | H+ + NADPH + 2 farnesyl-PP => NADP+ + 2 PPi + squalene | endoplasmic reticulum | 2.5.1.21 | FDFT1 | 1318747
MAR01714: Squalene Epoxidase, Endoplasmic Reticular (NADP) | H+ + NADPH + O2 + squalene => H2O + NADP+ + squalene 2,3-oxide | endoplasmic reticulum | 1.14.99.7 | SQLE | 1964954
MAR01498: Lanosterol Synthase | squalene 2,3-oxide => lanosterol | endoplasmic reticulum | 5.4.99.7 | LSS | 17925399, 17925400, 18830876, 18830877
MAR02200: Lanosterol, NADPH:Oxygen Oxidoreductase (14-Methyl Cleaving) | 2 H+ + 3 NADPH + 3 O2 + lanosterol => formate + 4 H2O + 3 NADP+ + 4,4-dimethyl-5alpha-cholesta-8,14,24-trien-3beta-ol | endoplasmic reticulum | 1.14.13.70 | CYP51A1 | 11969204, 7946524
MAR00101: C-14 Sterol Reductase | H+ + NADPH + 4,4-dimethyl-5alpha-cholesta-8,14,24-trien-3beta-ol => NADP+ + 14-demethyllanosterol | endoplasmic reticulum | 1.3.1.70 | TM7SF2 | 16784888
MAR00116: C-4 Sterol Methyl Oxidase (4, 4-Dimethylzymosterol) | 3 H+ + 3 NADPH + 3 O2 + 14-demethyllanosterol => 4 H2O + 3 NADP+ + 4alpha-carboxy-4beta-methyl-5alpha-cholesta-8,24-dien-3beta-ol | endoplasmic reticulum | 4.2.1.17 | MSMO1 | -
MAR00113: C-3 Sterol Dehydrogenase (4-Methylzymosterol) | NADP+ + 4alpha-carboxy-4beta-methyl-5alpha-cholesta-8,24-dien-3beta-ol => CO2 + H+ + NADPH + 3-keto-4-methylzymosterol | endoplasmic reticulum | - | NSDHL | 10710235, 14506130
MAR00117: C-4 Methyl Sterol Oxidase | NADP+ + O2 + 3-keto-4-methylzymosterol => CO2 + H+ + NADPH + Zymosterol Intermediate 2 | endoplasmic reticulum | - | NSDHL | -
MAR00115: C-3 Sterol Keto Reductase (Zymosterol) | H+ + NADPH + Zymosterol Intermediate 2 => NADP+ + zymosterol | endoplasmic reticulum | 4.2.1.17 | HSD17B4 | 12829805
MAR00443: 3-Beta-Hydroxysteroid-Delta (8), Delta (7)-Isomerase | zymosterol => 5alpha-cholesta-7,24-dien-3beta-ol | endoplasmic reticulum | 5.3.3.5 | EBP | 10391219
MAR01508: Lathosterol Oxidase | H+ + NADPH + O2 + 5alpha-cholesta-7,24-dien-3beta-ol => 2 H2O + NADP+ + 7-dehydrodesmosterol | endoplasmic reticulum | 1.3.3.2 | SC5D | 10344195
MAR00227: 7-Dehydrocholesterol Reductase | H+ + NADPH + 7-dehydrodesmosterol => NADP+ + desmosterol | endoplasmic reticulum | 1.3.1.21 | DHCR7 | 9465114
MAR00222: 24-Dehydrocholesterol Reductase [Precursor] | FADH2 + desmosterol => cholesterol + FAD | endoplasmic reticulum | 2.3.1.42 | DHCR24 | 17984220, 19520779, 19520780 Closed in the default model.
MAR08218: Desmosterol Reductase | H+ + NADPH + desmosterol => cholesterol + NADP+ | endoplasmic reticulum | - | DHCR24 | 17015489, 18216769, 6833883, 11229876
MAR02337: Delta24-Sterol Reductase | H+ + NADPH + zymosterol <=> NADP+ + cholestenol | endoplasmic reticulum | 1.3.1.72 | DHCR24 | 12162789, 9291139, 9638657
MAR00445: 3-Beta-Hydroxysteroid-Delta (8), Delta (7)-Isomerase | cholestenol => lathosterol | endoplasmic reticulum | 5.3.3.5 | EBP | 10391219
MAR01510: Lathosterol Oxidase | H+ + NADPH + O2 + lathosterol => 2 H2O + NADP+ + provitamin D3 | endoplasmic reticulum | 1.3.3.2 | SC5D or CYP7A1 | 10344195
MAR00228: 7-Dehydrocholesterol Reductase | H+ + NADPH + provitamin D3 => cholesterol + NADP+ | endoplasmic reticulum | 1.3.1.21 | DHCR7 | 15670717
MAR02206: Lanosterol D24-Reductase | NADP+ + lathosterol => H+ + NADPH + 5alpha-cholesta-7,24-dien-3beta-ol | endoplasmic reticulum | 1.3.1.72 | DHCR24 | 7946524 Closed in the default model.
MAR02339: 5Alpha-Cholest-7-En-3Beta-Ol Delta7-Delta8-Isomerase | lathosterol <=> cholestenol | endoplasmic reticulum | 5.3.3.5 | EBP | 12133002, 4475632, 5810070
MAR00118: C-4 Methyl Sterol Oxidase | NAD+ + O2 + 3-keto-4-methylzymosterol => CO2 + H+ + NADH + Zymosterol Intermediate 2 | endoplasmic reticulum | - | MSMO1 or NSDHL | -
MAR02301: Hydroxysteroid (17-Beta) Dehydrogenase 7 | 3 H+ + NADP+ + 3-keto-4-methylzymosterol <=> NADPH + 4alpha-methylzymosterol | endoplasmic reticulum | 1.1.1.270 | HSD17B7 | 10544267, 12732193, 12829805
MAR02302: Biosynthesis of Steroids Enzyme Catalyzed | 2 H2O + 4alpha-methylzymosterol => CO2 + 6 H+ + zymosterol | endoplasmic reticulum | - | - | 11108725
MAR00114: C-3 Sterol Dehydrogenase (4-Methylzymosterol) | NAD+ + 4alpha-carboxy-4beta-methyl-5alpha-cholesta-8,24-dien-3beta-ol => CO2 + H+ + NADH + 3-keto-4-methylzymosterol | endoplasmic reticulum | - | NSDHL | 12829805
MAR02199: 4, 4-Dimethyl-5A-Cholesta-8, 24-Dien-3B-Ol:NADP+ D14-Oxidoreductase | NADP+ + 14-demethyllanosterol <=> H+ + NADPH + 4,4-dimethyl-5alpha-cholesta-8,14,24-trien-3beta-ol | endoplasmic reticulum | 1.3.1.70 | TM7SF2 | 11969204, 7946524
MAR02300: Methylsterol Monooxygenase | H+ + NADPH + 2 O2 + 14-demethyllanosterol => 2 H2O + NADP+ + 4alpha-carboxy-4beta-methyl-5alpha-cholesta-8,24-dien-3beta-ol | endoplasmic reticulum | 1.14.13.72 | - | 14653780, 6299366, 7430141
MAR02147: Presqualene Diphosphate:Farnesyl-Diphosphate Farnesyltransferase | H+ + NADPH + presqualene-PP <=> NADP+ + PPi + squalene | endoplasmic reticulum | 2.5.1.21 | FDFT1 | 10449533, 1527001, 7864626, 8509416
MAR02026: Farnesyl-Diphosphate:Farnesyl-Diphosphate Farnesyltransferase | 2 farnesyl-PP <=> PPi + presqualene-PP | endoplasmic reticulum | 2.5.1.21 | FDFT1 | 11108725, 1527001, 17180682, 7864626, 8509416
MAR03536: RE3180C | 3 24,25-dihydrolanosterol + CO2 <=> 2 H2O + 3 4,4-Dimethylcholesta-8(9),14-Dien-3Beta-Ol + 4 One Carbon Unit | cytosol | - | - | 11111101
MAR03420: Delta14-Sterol Reductase | H+ + NADPH + 4,4-Dimethylcholesta-8(9),14-Dien-3Beta-Ol <=> 4,4-dimethyl-5alpha-cholesta-8-en-3-beta-ol + NADP+ | cytosol | 1.3.1.70 | TM7SF2 | 11111101
MAR03598: RE3181C | CO2 + 3 lanosterol => 3 4,4-dimethyl-5alpha-cholesta-8,14,24-trien-3beta-ol + 2 H2O + 4 One Carbon Unit | cytosol | - | - | 11111101
MAR09942: Hydrolysis of 1-Gamma-Linolenoyl-Cholesterol, Cholesterol-Ester (18:3, Delta 6, 9, 12) | H2O + 1-Gamma-Linolenoyl-Cholesterol, Cholesterol-Ester (18:3, Delta 6, 9, 12) => cholesterol + gamma-linolenate + H+ | lysosome | 3.1.1.13 | LIPA or CEL | 377822
MAR09943: Hydrolysis of 1-Linoleoyl-Cholesterol, Cholesterol-Ester (18:2, Delta 9, 12) | H2O + 1-Linoleoyl-Cholesterol, Cholesterol-Ester (18:2, Delta 9, 12) => cholesterol + H+ + linoleate | lysosome | 3.1.1.13 | LIPA or CEL | 377822
MAR09944: Hydrolysis of 1-Vaccenoyl-Cholesterol, Cholesterol-Ester (18:1, Delta 11) | H2O + 1-Vaccenoyl-Cholesterol, Cholesterol-Ester (18:1, Delta 11) => cholesterol + cis-vaccenic acid + H+ | lysosome | 3.1.1.13 | LIPA or CEL | 377822
MAR09945: Hydrolysis of 1-Timnodnoyl-Cholesterol, Cholesterol-Ester (20:5, Delta 5, 8, 11, 14, 17) | H2O + 1-Timnodnoyl-Cholesterol, Cholesterol-Ester (20:5, Delta 5,8,11,14,17) => cholesterol + EPA + H+ | lysosome | 3.1.1.13 | LIPA or CEL | 377822
MAR09946: Hydrolysis of Cholesteryl Arachidonate, Cholesterol-Ester (20:4, Delta 5, 8, 11, 14) | H2O + Cholesteryl Arachidonate, Cholesterol-Ester (20:4, Delta 5,8,11,14) => arachidonate + cholesterol + H+ | lysosome | 3.1.1.13 | LIPA or CEL | 377822
MAR09947: Hydrolysis of Cholesteryl Docosahexanoate, Cholesterol-Ester (22:6, Delta 4, 7, 10, 13, 16, 19) | H2O + Cholesteryl Docosahexanoate, Cholesterol-Ester (22:6, Delta 4,7,10,13,16,19) => cholesterol + DHA + H+ | lysosome | 3.1.1.13 | LIPA or CEL | 377822
MAR11506: Formation of Mevalonate-Lactone | (R)-mevalonate + H+ => H2O + Mevalonate-Lactone | cytosol | - | - | 11522061 Closed in the default model.